One subsystem of KBase model GCF_000020545.1, a genome-scale metabolic model of Chlorobium phaeobacteroides BS1: 9 reactions and 5 genes.
The model file names no subsystems; reactions are grouped by the subsystem or pathway that their identifiers have in BiGG, VMH, KEGG or MetaCyc, so a group may be only a fragment of its pathway.

1. D-ribulose 5-phosphate formate-lyase (L-3,4-dihydroxybutan-2-one 4-phosphate-forming), EC 4.1.99.12
   D-Ribulose5-phosphate → Formate + H+ + 3-4-dihydroxy-2-butanone4-phosphate  (cytosol)
   Genes: CPHAMN1_RS03150

2. 5-amino-6-(D-ribitylamino)uracil butanedionetransferase, EC 2.5.1.78
   4--1-D-Ribitylamino-5-aminouracil + 3-4-dihydroxy-2-butanone4-phosphate ⇌ 2 H2O + Phosphate + H+ + 6-7-Dimethyl-8--1-D-ribityllumazine  (cytosol)
   Genes: CPHAMN1_RS01470

3. 6,7-Dimethyl-8-(1-D-ribityl)lumazine:6,7-dimethyl-8-(1-D-ribityl)lumazine 2,3-butanediyltransferase, EC 2.5.1.9
   H+ + 2 6-7-Dimethyl-8--1-D-ribityllumazine → Riboflavin + 4--1-D-Ribitylamino-5-aminouracil  (cytosol)
   Genes: CPHAMN1_RS08035

4. ATP:riboflavin 5'-phosphotransferase, EC 2.7.1.26
   ATP + Riboflavin ⇌ ADP + FMN + H+  (cytosol)
   Genes: CPHAMN1_RS02070

5. ATP:FMN adenylyltransferase, EC 2.7.7.2
   ATP + FMN → PPi + FAD  (cytosol)
   Genes: CPHAMN1_RS02070

6. GTP 7,8-8,9-dihydrolase (diphosphate-forming), EC 3.5.4.25
   3 H2O + GTP → PPi + Formate + 3 H+ + 2,5-Diamino-6-(5'-phosphoribosylamino)-4-pyrimidineone  (cytosol)
   Genes: CPHAMN1_RS03150

7. 2,5-Diamino-6-hydroxy-4-(5-phosphoribosylamino)-pyrimidine 2-aminohydrolase, EC 3.5.4.26
   H2O + H+ + 2,5-Diamino-6-(5'-phosphoribosylamino)-4-pyrimidineone → NH3 + 5-Amino-6--5-phosphoribosylaminouracil  (cytosol)
   Genes: CPHAMN1_RS08055

8. 5-amino-6-(5-phosphoribitylamino)uracil:NADP+ 1'-oxidoreductase, EC 1.1.1.193
   NADP + 5-Amino-6--5-phosphoribitylaminouracil ⇌ NADPH + H+ + 5-Amino-6--5-phosphoribosylaminouracil  (cytosol)
   Genes: CPHAMN1_RS08055

9. pyrimidine phosphatase, EC 3.1.3.-, 3.1.3.104
   H2O + 5-Amino-6--5-phosphoribitylaminouracil → Phosphate + 4--1-D-Ribitylamino-5-aminouracil  (cytosol)

Genes: CPHAMN1_RS03150, CPHAMN1_RS02070, CPHAMN1_RS01470, CPHAMN1_RS08035, CPHAMN1_RS08055

Subsystem: Riboflavin metabolism